streptorubin B biosynthesis in an organism or community that the file does not name
Subsystem of B_thetaiotaomicron_VPI5482 (cumbof/muODE), a genome-scale metabolic model of an organism or community that the file does not name. It holds 77 reactions and 8 genes.

- H+ + NADH + (2E)-Dodecenoyl-[acp] => NAD + Dodecanoyl-ACP in the cytosol. Dodecanoyl-[acyl-carrier protein]:malonyl-CoA C-acyltransferase(decarboxylating, oxoacyl- and enoyl-reducing) (EC 2.3.1.85, 2.3.1.86), encoded by NC_004663_1_1593 or NC_004663_1_2842 or NC_004663_1_3641 or NC_004663_1_3855. KEGG R04724; MetaNetX MNXR109080.
- H+ + Dodecanoyl-ACP + Malonyl-acyl-carrierprotein- => CO2 + 3-oxotetradecanoyl-acp + ACP in the cytosol. dodecanoyl-[acyl-carrier-protein]:malonyl-[acyl-carrier-protein] C-acyltransferase (decarboxylating) (EC 2.3.1.85, 2.3.1.86), encoded by NC_004663_1_125 or NC_004663_1_2842 or NC_004663_1_3443 or NC_004663_1_3641 or NC_004663_1_3855 or NC_004663_1_3938. KEGG R04726; MetaNetX MNXR109082.
- NADP + HMA <=> H+ + NADPH + 3-oxotetradecanoyl-acp in the cytosol. (3R)-3-Hydroxytetradecanoyl-[acyl-carrier-protein]:NADP+ oxidoreductase (EC 2.3.1.85, 2.3.1.86), encoded by NC_004663_1_2842 or NC_004663_1_3641 or NC_004663_1_3855. KEGG R04566; MetaNetX MNXR94944.
- Acetyl-CoA + ACP <=> CoA + Acetyl-ACP in the cytosol. acetyl-CoA:[acyl-carrier-protein] S-acetyltransferase (EC 2.3.1.85, 2.3.1.86), encoded by NC_004663_1_125 or NC_004663_1_2842 or NC_004663_1_3641 or NC_004663_1_3855 or NC_004663_1_3938. KEGG R01624; MetaNetX MNXR95376.
- H+ + Malonyl-acyl-carrierprotein- + Acetyl-ACP => CO2 + Acetoacetyl-ACP + ACP in the cytosol. Acyl-[acyl-carrier-protein]:malonyl-[acyl-carrier-protein] C-acyltransferase (decarboxylating) (EC 2.3.1.85, 2.3.1.86), encoded by NC_004663_1_125 or NC_004663_1_2842 or NC_004663_1_3443 or NC_004663_1_3641 or NC_004663_1_3855 or NC_004663_1_3938. KEGG R04355; MetaNetX MNXR100912.
- NADP + (R)-3-Hydroxybutanoyl-[acyl-carrier protein] <=> H+ + NADPH + Acetoacetyl-ACP in the cytosol. (3R)-3-Hydroxybutanoyl-[acyl-carrier protein]:NADP+ oxidoreductase (EC 2.3.1.85, 2.3.1.86), encoded by NC_004663_1_2842 or NC_004663_1_3641 or NC_004663_1_3855. KEGG R04533; MetaNetX MNXR94951.
- (R)-3-Hydroxybutanoyl-[acyl-carrier protein] => H2O + But-2-enoyl-[acyl-carrier protein] in the cytosol. (3R)-3-Hydroxybutanoyl-[acyl-carrier-protein] hydro-lyase (EC 4.2.1.59), encoded by NC_004663_1_4315. KEGG R04428; MetaNetX MNXR94886.
- H+ + NADH + But-2-enoyl-[acyl-carrier protein] => NAD + Butyryl-ACP in the cytosol. Butyryl-[acyl-carrier protein]:malonyl-CoA C-acyltransferase(decarboxylating, oxoacyl- and enoyl-reducing) (EC 2.3.1.85, 2.3.1.86), encoded by NC_004663_1_1593 or NC_004663_1_2842 or NC_004663_1_3641 or NC_004663_1_3855. KEGG R04429; MetaNetX MNXR108883.
- H+ + Butyryl-ACP + Malonyl-acyl-carrierprotein- => CO2 + 3-Oxohexanoyl-[acp] + ACP in the cytosol. butyryl-[acyl-carrier protein]:malonyl-[acyl-carrier-protein] C-acyltransferase (decarboxylating) (EC 2.3.1.85, 2.3.1.86), encoded by NC_004663_1_125 or NC_004663_1_2842 or NC_004663_1_3443 or NC_004663_1_3641 or NC_004663_1_3855 or NC_004663_1_3938. KEGG R04952; MetaNetX MNXR109245.
- NADP + D-3-Hydroxyhexanoyl-[acp] <=> H+ + NADPH + 3-Oxohexanoyl-[acp] in the cytosol. (3R)-3-Hydroxyhexanoyl-[acyl-carrier-protein]:NADP+ oxidoreductase (EC 2.3.1.85, 2.3.1.86), encoded by NC_004663_1_2842 or NC_004663_1_3641 or NC_004663_1_3855. KEGG R04953; MetaNetX MNXR94952.
- (R)-3-Hydroxyacyl-[acyl-carrier protein] <=> H2O + But-2-enoyl-[acyl-carrier protein] in the cytosol. 3-hydroxyacyl-[acyl-carrier-protein] dehydratase (n-C4:0) (EC 4.2.1.59), encoded by NC_004663_1_4315.
- D-3-Hydroxyhexanoyl-[acp] <=> H2O + (2E)-Hexenoyl-[acp] in the cytosol. (3R)-3-Hydroxybutanoyl-[acyl-carrier-protein] hydro-lyase (EC 2.3.1.85, 2.3.1.86), encoded by NC_004663_1_2842 or NC_004663_1_3641 or NC_004663_1_3855 or NC_004663_1_4315. KEGG R04954; MetaNetX MNXR94887.
- H+ + NADH + (2E)-Hexenoyl-[acp] => NAD + Hexanoyl-ACP in the cytosol. Hexanoyl-[acyl-carrier protein]:malonyl-CoA C-acyltransferase(decarboxylating, oxoacyl- and enoyl-reducing) (EC 2.3.1.85, 2.3.1.86), encoded by NC_004663_1_1593 or NC_004663_1_2842 or NC_004663_1_3641 or NC_004663_1_3855. KEGG R04955; MetaNetX MNXR109246.
- H+ + Hexanoyl-ACP + Malonyl-acyl-carrierprotein- => CO2 + 3-oxooctanoyl-acp + ACP in the cytosol. hexanoyl-[acyl-carrier protein]:malonyl-[acyl-carrier-protein] C-acyltransferase (decarboxylating) (EC 2.3.1.85, 2.3.1.86), encoded by NC_004663_1_125 or NC_004663_1_2842 or NC_004663_1_3443 or NC_004663_1_3641 or NC_004663_1_3855 or NC_004663_1_3938. KEGG R04957; MetaNetX MNXR109248.
- NADP + (R)-3-Hydroxyoctanoyl-[acyl-carrier protein] <=> H+ + NADPH + 3-oxooctanoyl-acp in the cytosol. (3R)-3-Hydroxyoctanoyl-[acyl-carrier-protein]:NADP+ oxidoreductase (EC 2.3.1.85, 2.3.1.86), encoded by NC_004663_1_2842 or NC_004663_1_3641 or NC_004663_1_3855. KEGG R04536; MetaNetX MNXR94953.
- R-3-hydroxypalmitoyl-acyl-carrierprotein- <=> H2O + (2E)-Hexadecenoyl-[acp] in the cytosol. (3R)-3-Hydroxypalmitoyl-[acyl-carrier-protein] hydro-lyase (EC 2.3.1.85, 2.3.1.86), encoded by NC_004663_1_2842 or NC_004663_1_3641 or NC_004663_1_3855 or NC_004663_1_4315. KEGG R04544; MetaNetX MNXR94881.
- H+ + NADH + (2E)-Hexadecenoyl-[acp] => NAD + hexadecanoyl-acp in the cytosol. Hexadecanoyl-[acyl-carrier protein]:malonyl-CoA C-acyltransferase(decarboxylating, oxoacyl- and enoyl-reducing) (EC 2.3.1.85, 2.3.1.86), encoded by NC_004663_1_1593 or NC_004663_1_2842 or NC_004663_1_3641 or NC_004663_1_3855. KEGG R04969; MetaNetX MNXR109258.
- H+ + NADH + (2E)-Hexadecenoyl-[acp] => NAD + Palmitoyl-ACP in the cytosol. trans hexadecenoyl-[acp] reductase (EC 1.3.1.9), encoded by NC_004663_1_1593.
- H+ + Malonyl-acyl-carrierprotein- + Palmitoyl-ACP => CO2 + ACP + 3-Oxooctadecanoyl-[acyl-carrier protein] in the cytosol. 3-oxoacyl-[acyl-carrier-protein] synthase (n-C18:0) (EC 2.3.1.179, 2.3.1.41), encoded by NC_004663_1_3443.
- H+ + NADPH + 3-Oxooctadecanoyl-[acyl-carrier protein] <=> NADP + R-3-Hydroxyoctadecanoyl-acyl-carrierprotein- in the cytosol. 3-oxoacyl-[acyl-carrier-protein] reductase (n-C18:0) (EC 1.1.1.100), no gene assigned.
- R-3-Hydroxyoctadecanoyl-acyl-carrierprotein- => H2O + trans-octadec-2-enoyl-[acyl-carrier protein] in the cytosol. 3-hydroxyacyl-[acyl-carrier-protein] dehydratase (n-C18:0) (EC 4.2.1.59), encoded by NC_004663_1_4315. KEGG R07764; MetaNetX MNXR94883.
- (R)-3-Hydroxyoctanoyl-[acyl-carrier protein] => H2O + (2E)-Octenoyl-[acp] in the cytosol. (3R)-3-Hydroxybutanoyl-[acyl-carrier-protein] hydro-lyase (EC 2.3.1.85, 2.3.1.86), encoded by NC_004663_1_2842 or NC_004663_1_3641 or NC_004663_1_3855 or NC_004663_1_4315. KEGG R04537; MetaNetX MNXR94888.
- H+ + NADH + (2E)-Octenoyl-[acp] => NAD + Octanoyl-ACP in the cytosol. Octanoyl-[acyl-carrier protein]:malonyl-CoA C-acyltransferase(decarboxylating, oxoacyl- and enoyl-reducing) (EC 2.3.1.85, 2.3.1.86), encoded by NC_004663_1_1593 or NC_004663_1_2842 or NC_004663_1_3641 or NC_004663_1_3855. KEGG R04958; MetaNetX MNXR109249.
- H+ + Octanoyl-ACP + Malonyl-acyl-carrierprotein- => CO2 + 3-oxodecanoyl-acp + ACP in the cytosol. Octanoyl-[acyl-carrier protein]:malonyl-[acyl-carrier-protein] C-acyltransferase (decarboxylating) (EC 2.3.1.85, 2.3.1.86), encoded by NC_004663_1_125 or NC_004663_1_2842 or NC_004663_1_3443 or NC_004663_1_3641 or NC_004663_1_3855 or NC_004663_1_3938. KEGG R04960; MetaNetX MNXR109251.
- H+ + NADPH + 3-oxodecanoyl-acp => NADP + (R)-3-Hydroxydecanoyl-[acyl-carrier protein] in the cytosol. (3R)-3-Hydroxydecanoyl-[acyl-carrier-protein]:NADP+ oxidoreductase (EC 2.3.1.85, 2.3.1.86), encoded by NC_004663_1_2842 or NC_004663_1_3641 or NC_004663_1_3855. KEGG R04534; MetaNetX MNXR94941.
- (R)-3-Hydroxydecanoyl-[acyl-carrier protein] <=> H2O + (2E)-Decenoyl-[acp] in the cytosol. (3R)-3-Hydroxybutanoyl-[acyl-carrier-protein] hydro-lyase (EC 2.3.1.85, 2.3.1.86), encoded by NC_004663_1_2842 or NC_004663_1_3641 or NC_004663_1_3855 or NC_004663_1_4315. KEGG R04535; MetaNetX MNXR94876.
- H+ + NADH + (2E)-Decenoyl-[acp] => NAD + Decanoyl-ACP in the cytosol. Decanoyl-[acyl-carrier protein]:malonyl-CoA C-acyltransferase(decarboxylating, oxoacyl- and enoyl-reducing) (EC 2.3.1.85, 2.3.1.86), encoded by NC_004663_1_1593 or NC_004663_1_2842 or NC_004663_1_3641 or NC_004663_1_3855. KEGG R04961; MetaNetX MNXR109252.
- H+ + Decanoyl-ACP + Malonyl-acyl-carrierprotein- => CO2 + 3-oxododecanoyl-acp + ACP in the cytosol. Decanoyl-[acyl-carrier protein]:malonyl-[acyl-carrier-protein] C-acyltransferase (decarboxylating) (EC 2.3.1.85, 2.3.1.86), encoded by NC_004663_1_125 or NC_004663_1_2842 or NC_004663_1_3443 or NC_004663_1_3641 or NC_004663_1_3855 or NC_004663_1_3938. KEGG R04963; MetaNetX MNXR109254.
- NADP + D-3-Hydroxydodecanoyl-[acp] <=> H+ + NADPH + 3-oxododecanoyl-acp in the cytosol. (3R)-3-Hydroxydodecanoyl-[acyl-carrier-protein]:NADP+ oxidoreductase (EC 2.3.1.85, 2.3.1.86), encoded by NC_004663_1_2842 or NC_004663_1_3641 or NC_004663_1_3855. KEGG R04964; MetaNetX MNXR94942.
- HMA <=> H2O + (2E)-Tetradecenoyl-[acp] in the cytosol. (3R)-3-Hydroxypalmitoyl-[acyl-carrier-protein] hydro-lyase (EC 2.3.1.85, 2.3.1.86), encoded by NC_004663_1_2842 or NC_004663_1_3641 or NC_004663_1_3855 or NC_004663_1_4315. KEGG R04568; MetaNetX MNXR94879.
- H+ + NADH + (2E)-Tetradecenoyl-[acp] => NAD + Myristoyl-ACP in the cytosol. Tetradecanoyl-[acyl-carrier protein]:malonyl-CoA C-acyltransferase(decarboxylating, oxoacyl- and enoyl-reducing) (EC 2.3.1.85, 2.3.1.86), encoded by NC_004663_1_1593 or NC_004663_1_2842 or NC_004663_1_3641 or NC_004663_1_3855. KEGG R04966; MetaNetX MNXR109255.
- H+ + Myristoyl-ACP + Malonyl-acyl-carrierprotein- => CO2 + 3-oxohexadecanoyl-acp + ACP in the cytosol. Tetradecanoyl-[acyl-carrier protein]:malonyl-[acyl-carrier-protein] C-acyltransferase (decarboxylating) (EC 2.3.1.85, 2.3.1.86), encoded by NC_004663_1_125 or NC_004663_1_2842 or NC_004663_1_3443 or NC_004663_1_3641 or NC_004663_1_3855 or NC_004663_1_3938. KEGG R04968; MetaNetX MNXR109257.
- NADP + R-3-hydroxypalmitoyl-acyl-carrierprotein- <=> H+ + NADPH + 3-oxohexadecanoyl-acp in the cytosol. (3R)-3-Hydroxypalmitoyl-[acyl-carrier-protein]:NADP+ oxidoreductase (EC 2.3.1.85, 2.3.1.86), encoded by NC_004663_1_2842 or NC_004663_1_3641 or NC_004663_1_3855. KEGG R04543; MetaNetX MNXR94946.
- H+ + NADPH + 4-methyl-3-oxo-hexanoyl-ACP <=> NADP + 4-methyl-3-hydroxy-hexanoyl-ACP in the cytosol. 4-methyl-3-oxo-hexanoyl-ACP:NADP+ oxidoreductase (EC 1.1.1.100), no gene assigned.
- H+ + NADPH + 6-methyl-3-oxo-octanoyl-ACP <=> NADP + 6-methyl-3-hydroxy-octanoyl-ACP in the cytosol. 6-methyl-3-oxo-octanoyl-ACP:NADP+ oxidoreductase (EC 1.1.1.100), no gene assigned.
- H+ + NADPH + 8-methyl-3-oxo-decanoyl-ACP <=> NADP + 8-methyl-3-hydroxy-decanoyl-ACP in the cytosol. 8-methyl-3-oxo-decanoyl-ACP:NADP+ oxidoreductase (EC 1.1.1.100), no gene assigned.
- H+ + NADPH + 10-methyl-3-oxo-dodecanoyl-ACP <=> NADP + 10-methyl-3-hydroxy-dodecanoyl-ACP in the cytosol. 10-methyl-3-oxo-dodecanoyl-ACP:NADP+ oxidoreductase (EC 1.1.1.100), no gene assigned.
- H+ + NADPH + 12-methyl-3-oxo-tetra-decanoyl-ACP <=> NADP + 12-methyl-3-hydroxy-tetra-decanoyl-ACP in the cytosol. 12-methyl-3-oxo-tetra-decanoyl-ACP:NADP+ oxidoreductase (EC 1.1.1.100), no gene assigned.
- H+ + NADPH + 14-methyl-3-oxo-hexa-decanoyl-ACP <=> NADP + 14-methyl-3-hydroxy-hexa-decanoyl-ACP in the cytosol. 14-methyl-3-oxo-hexa-decanoyl-ACP:NADP+ oxidoreductase (EC 1.1.1.100), no gene assigned.
- H+ + NADPH + 5-methyl-3-oxo-hexanoyl-ACP <=> NADP + 5-methyl-3-hydroxy-hexanoyl-ACP in the cytosol. 5-methyl-3-oxo-hexanoyl-ACP:NADP+ oxidoreductase (EC 1.1.1.100), no gene assigned.
- H+ + NADPH + 7-methyl-3-oxo-octanoyl-ACP <=> NADP + 7-methyl-3-hydroxy-octanoyl-ACP in the cytosol. 7-methyl-3-oxo-octanoyl-ACP:NADP+ oxidoreductase (EC 1.1.1.100), no gene assigned.
- H+ + NADPH + 9-methyl-3-oxo-decanoyl-ACP <=> NADP + 9-methyl-3-hydroxy-decanoyl-ACP in the cytosol. 9-methyl-3-oxo-decanoyl-ACP:NADP+ oxidoreductase (EC 1.1.1.100), no gene assigned.
- H+ + NADPH + 11-methyl-3-oxo-dodecanoyl-ACP <=> NADP + 11-methyl-3-hydroxy-dodecanoyl-ACP in the cytosol. 11-methyl-3-oxo-dodecanoyl-ACP:NADP+ oxidoreductase (EC 1.1.1.100), no gene assigned.
- H+ + NADPH + 13-methyl-3-oxo-tetra-decanoyl-ACP <=> NADP + 13-methyl-3-hydroxy-tetra-decanoyl-ACP in the cytosol. 13-methyl-3-oxo-tetra-decanoyl-ACP:NADP+ oxidoreductase (EC 1.1.1.100), no gene assigned.
- H+ + NADPH + 15-methyl-3-oxo-hexa-decanoyl-ACP <=> NADP + 15-methyl-3-hydroxy-hexa-decanoyl-ACP in the cytosol. 15-methyl-3-oxo-hexa-decanoyl-ACP:NADP+ oxidoreductase (EC 1.1.1.100), no gene assigned.
- H+ + NADPH + 4-methyl-3-oxo-pentanoyl-ACP <=> NADP + 4-methyl-3-hydroxy-pentanoyl-ACP in the cytosol. 4-methyl-3-oxo-pentanoyl-ACP:NADP+ oxidoreductase (EC 1.1.1.100), no gene assigned.
- H+ + NADPH + 6-methyl-3-oxo-heptanoyl-ACP <=> NADP + 6-methyl-3-hydroxy-heptanoyl-ACP in the cytosol. 6-methyl-3-oxo-heptanoyl-ACP:NADP+ oxidoreductase (EC 1.1.1.100), no gene assigned.
- H+ + NADPH + 8-methyl-3-oxo-nonanoyl-ACP <=> NADP + 8-methyl-3-hydroxy-nonanoyl-ACP in the cytosol. 8-methyl-3-oxo-nonanoyl-ACP:NADP+ oxidoreductase (EC 1.1.1.100), no gene assigned.
- H+ + NADPH + 10-methyl-3-oxo-undecanoyl-ACP <=> NADP + 10-methyl-3-hydroxy-undecanoyl-ACP in the cytosol. 10-methyl-3-oxo-undecanoyl-ACP:NADP+ oxidoreductase (EC 1.1.1.100), no gene assigned.
- H+ + NADPH + 12-methyl-3-oxo-tridecanoyl-ACP <=> NADP + 12-methyl-3-hydroxy-tridecanoyl-ACP in the cytosol. 12-methyl-3-oxo-tridecanoyl-ACP:NADP+ oxidoreductase (EC 1.1.1.100), no gene assigned.
- H+ + NADPH + 14-methyl-3-oxo-pentadecanoyl-ACP <=> NADP + 14-methyl-3-hydroxy-pentadecanoyl-ACP in the cytosol. 14-methyl-3-oxo-pentadecanoyl-ACP:NADP+ oxidoreductase (EC 1.1.1.100), no gene assigned.
- H+ + NADPH + 3-Oxooctodecanoyl-ACP <=> NADP + 3-Hydroxyoctodecanoyl-ACP in the cytosol. 3-Hydroxyoctodecanoyl-ACP:NADP+ oxidoreductase (EC 1.1.1.100), no gene assigned.
- H+ + NADH + trans-2,3-Dehydroacyl-[acyl-carrier protein] => NAD + Acyl-[acyl-carrier protein] in the cytosol. acyl-[acyl-carrier-protein]:NAD+ oxidoreductase (EC 1.3.1.9), encoded by NC_004663_1_1593. KEGG R01403; MetaNetX MNXR106970.
- R-3-hydroxypalmitoyl-acyl-carrierprotein- <=> H2O + 2-Hexadecenoyl-[acyl-carrier protein] in the cytosol. (3R)-3-Hydroxypalmitoyl-[acyl-carrier protein] hydro-lyase (EC 4.2.1.59), encoded by NC_004663_1_4315.
- H+ + NADH + (2E)-Octadecenoyl-[acp] => NAD + Stearoyl-[acyl-carrier protein] in the cytosol. rxn07579 (EC 1.3.1.9), encoded by NC_004663_1_1593. KEGG R07765; MetaNetX MNXR111353.
- H+ + Malonyl-acyl-carrierprotein- + cis-dec-3-enoyl-[acyl-carrier protein] => CO2 + ACP + 3-oxo-cis-dodec-5-enoyl-[acyl-carrier protein] in the cytosol. 3-oxoacyl-[acyl-carrier-protein] synthase (n-C12:1) (EC 2.3.1.179, 2.3.1.41), encoded by NC_004663_1_3443.
- H+ + NADPH + 3-oxo-cis-dodec-5-enoyl-[acyl-carrier protein] <=> NADP + (R)-3-hydroxy-cis-dodec-5-enoyl-[acyl-carrier protein] in the cytosol. 3-oxoacyl-[acyl-carrier-protein] reductase (n-C12:1) (EC 1.1.1.100), no gene assigned.
- (R)-3-hydroxy-cis-dodec-5-enoyl-[acyl-carrier protein] => H2O + trans-3-cis-5-dodecenoyl-[acyl-carrier protein] in the cytosol. 3-hydroxyacyl-[acyl-carrier-protein] dehydratase (n-C12:1) (EC 4.2.1.59), encoded by NC_004663_1_4315.
- H+ + NADH + trans-3-cis-5-dodecenoyl-[acyl-carrier protein] <=> NAD + cis-dodec-5-enoyl-[acyl-carrier protein] in the cytosol. enoyl-[acyl-carrier-protein] reductase (NADH) (n-C12:1) (EC 1.3.1.9), encoded by NC_004663_1_1593.
- H+ + Malonyl-acyl-carrierprotein- + cis-dodec-5-enoyl-[acyl-carrier protein] => CO2 + ACP + 3-oxo-cis-myristol-7-eoyl-[acyl-carrier protein] in the cytosol. 3-oxoacyl-[acyl-carrier-protein] synthase (n-C14:1) (EC 2.3.1.179, 2.3.1.41), encoded by NC_004663_1_3443.
- H+ + NADPH + 3-oxo-cis-myristol-7-eoyl-[acyl-carrier protein] <=> NADP + (R)-3-hydroxy-cis-myristol-7-eoyl-[acyl-carrier protein] in the cytosol. 3-oxoacyl-[acyl-carrier-protein] reductase (n-C14:1) (EC 1.1.1.100), no gene assigned.
- (R)-3-hydroxy-cis-myristol-7-eoyl-[acyl-carrier protein] => H2O + trans-3-cis-7-myristoleoyl-[acyl-carrier protein] in the cytosol. 3-hydroxyacyl-[acyl-carrier-protein] dehydratase (n-C14:1) (EC 4.2.1.59), encoded by NC_004663_1_4315.
- H+ + NADH + trans-3-cis-7-myristoleoyl-[acyl-carrier protein] <=> NAD + Tetradecenoyl-ACP in the cytosol. enoyl-[acyl-carrier-protein] reductase (NADH) (n-C14:1) (EC 1.3.1.9), encoded by NC_004663_1_1593.
- H+ + Malonyl-acyl-carrierprotein- + Tetradecenoyl-ACP => CO2 + ACP + 3-oxo-cis-palm-9-eoyl-[acyl-carrier protein] in the cytosol. 3-oxoacyl-[acyl-carrier-protein] synthase (n-C16:1) (EC 2.3.1.179, 2.3.1.41), encoded by NC_004663_1_3443.
- H+ + NADPH + 3-oxo-cis-palm-9-eoyl-[acyl-carrier protein] <=> NADP + (R)-3-hydroxy-cis-palm-9-eoyl-[acyl-carrier protein] in the cytosol. 3-oxoacyl-[acyl-carrier-protein] reductase (n-C16:1) (EC 1.1.1.100), no gene assigned.
- (R)-3-hydroxy-cis-palm-9-eoyl-[acyl-carrier protein] => H2O + trans-3-cis-9-palmitoleoyl-[acyl-carrier protein] in the cytosol. 3-hydroxyacyl-[acyl-carrier-protein] dehydratase (n-C16:1) (EC 4.2.1.59), encoded by NC_004663_1_4315.
- H+ + NADH + trans-3-cis-9-palmitoleoyl-[acyl-carrier protein] <=> NAD + Hexadecenoyl-ACP in the cytosol. enoyl-[acyl-carrier-protein] reductase (NADH) (n-C16:1) (EC 1.3.1.9), encoded by NC_004663_1_1593.
- H+ + Malonyl-acyl-carrierprotein- + Hexadecenoyl-ACP => CO2 + ACP + 3-oxo-cis-vacc-11-enoyl-[acyl-carrier protein] in the cytosol. 3-oxoacyl-[acyl-carrier-protein] synthase (n-C18:1) (EC 2.3.1.179, 2.3.1.41), encoded by NC_004663_1_3443.
- H+ + NADPH + 3-oxo-cis-vacc-11-enoyl-[acyl-carrier protein] <=> NADP + (R)-3-hydroxy-cis-vacc-11-enoyl-[acyl-carrier protein] in the cytosol. 3-oxoacyl-[acyl-carrier-protein] reductase (n-C18:1) (EC 1.1.1.100), no gene assigned.
- (R)-3-hydroxy-cis-vacc-11-enoyl-[acyl-carrier protein] => H2O + trans-3-cis-11-vacceoyl-[acyl-carrier protein] in the cytosol. 3-hydroxyacyl-[acyl-carrier-protein] dehydratase (n-C18:1) (EC 4.2.1.59), encoded by NC_004663_1_4315.
- H+ + NADH + trans-3-cis-11-vacceoyl-[acyl-carrier protein] <=> NAD + Octadecenoyl-ACP in the cytosol. enoyl-[acyl-carrier-protein] reductase (NADH) (n-C18:1) (EC 1.3.1.9), encoded by NC_004663_1_1593.
- H+ + Acetyl-CoA + Malonyl-acyl-carrierprotein- => CO2 + CoA + Acetoacetyl-ACP in the cytosol. beta-ketoacyl-ACP synthase (2) (EC 2.3.1.180), encoded by NC_004663_1_125 or NC_004663_1_3938. KEGG R10707; MetaNetX MNXR100913.
- 12 H+ + 8 NADPH + 4 Malonyl-acyl-carrierprotein- + Iso-C6:0 ACP => 4 CO2 + 4 H2O + 8 NADP + 4 ACP + Iso-C14:0 ACP in the cytosol. b-ketoacyl synthetase (Iso-C14:0) (EC 2.3.1.179, 2.3.1.41), encoded by NC_004663_1_3443.
- 12 H+ + 8 NADPH + 4 Malonyl-acyl-carrierprotein- + Iso-C7:0 ACP => 4 CO2 + 4 H2O + 8 NADP + 4 ACP + iso-C15:0 ACP in the cytosol. b-ketoacyl synthetase (Iso-C15:0) (EC 2.3.1.179, 2.3.1.41), encoded by NC_004663_1_3443.
- 15 H+ + 10 NADPH + 5 Malonyl-acyl-carrierprotein- + Fatty Acid (n-C5:0 ACP) => 5 CO2 + 5 H2O + 10 NADP + 5 ACP + pentadecanoyl-ACP (n-C15:0ACP) in the cytosol. b-ketoacyl synthetase (C15:0) (EC 2.3.1.179, 2.3.1.41), encoded by NC_004663_1_3443.
- 15 H+ + 10 NADPH + 5 Malonyl-acyl-carrierprotein- + Iso-C6:0 ACP => 5 CO2 + 5 H2O + 10 NADP + 5 ACP + Iso-C16:0 ACP in the cytosol. b-ketoacyl synthetase (Iso-C16:0) (EC 2.3.1.179, 2.3.1.41), encoded by NC_004663_1_3443.
- 18 H+ + 12 NADPH + 6 Malonyl-acyl-carrierprotein- + Fatty Acid (n-C5:0 ACP) => 6 CO2 + 6 H2O + 12 NADP + 6 ACP + heptadecanoyl-ACP (n-C17:0ACP) in the cytosol. b-ketoacyl synthetase (C17:0) (EC 2.3.1.179, 2.3.1.41), encoded by NC_004663_1_3443.

Genes: NC_004663_1_1593, NC_004663_1_2842, NC_004663_1_3641, NC_004663_1_3855, NC_004663_1_4315, NC_004663_1_125, NC_004663_1_3443, NC_004663_1_3938